One subsystem of AGORA2 Salmonella enterica subsp enterica serovar Enteritidis str CDC 2010K 1729, a genome-scale metabolic model of Salmonella enterica subsp enterica serovar Enteritidis str CDC 2010K 1729, version 2.01: 19 reactions and 20 genes.

1. D-Fructose 1-Phosphate D-Glyceraldehyde-3-Phosphate-Lyase, EC 4.1.2.13
   D-Fructose 1-phosphate ⇌ Dihydroxyacetone phosphate + D-Glyceraldehyde  (cytosol)
   Genes: SEEE1729_RS45015

2. L-fuculose 1-phosphate aldolase, EC 4.1.2.17
   L-Fuculose 1-phosphate ⇌ Dihydroxyacetone phosphate + (S)-lactaldehyde  (cytosol)
   Genes: SEEE1729_RS44540

3. Rhamnulose-1-phosphate aldolase, EC 4.1.2.19
   L-Rhamnulose 1-phosphate ⇌ Dihydroxyacetone phosphate + (S)-lactaldehyde  (cytosol)
   Genes: SEEE1729_RS31190

4. L-fucose isomerase, EC 5.3.1.25
   L-fucose ⇌ L-fuculose  (cytosol)
   Genes: SEEE1729_RS44550

5. L-fuculokinase, EC 2.7.1.51
   ATP + L-fuculose → ADP + L-Fuculose 1-phosphate + H+  (cytosol)
   Genes: SEEE1729_RS44555

6. Hexokinase (D-Mannose:ATP), EC 2.7.1.1, 2.7.1.7
   ATP + D-Mannose → ADP + H+ + D-Mannose 6-phosphate  (cytosol)

7. Mannose-6-Phosphate Isomerase, EC 5.3.1.8
   D-Mannose 6-phosphate ⇌ D-Fructose 6-phosphate  (cytosol)
   Genes: SEEE1729_RS38140 or SEEE1729_RS38250 or SEEE1729_RS35895 or SEEE1729_RS31320

8. mannitol-1-phosphate 5-dehydrogenase, EC 1.1.1.17
   D-Mannitol 1-phosphate + NAD+ ⇌ D-Fructose 6-phosphate + H+ + NADH  (cytosol)
   Genes: SEEE1729_RS41990

9. sorbitol-6-phosphate dehydrogenase, EC 1.1.1.140
   NAD+ + D-Sorbitol 6-phosphate ⇌ D-Fructose 6-phosphate + H+ + NADH  (cytosol)
   Genes: SEEE1729_RS43835

10. Phosphomannomutase, EC 5.4.2.8
   D-Mannose 1-phosphate ⇌ D-Mannose 6-phosphate  (cytosol)
   Genes: SEEE1729_RS38245 or SEEE1729_RS38135

11. Mannose-1-Phosphate Guanylyltransferase (GDP), EC 2.7.7.22
   GDP + H+ + D-Mannose 1-phosphate → GDP-alpha-D-mannose(2-) + phosphate  (cytosol)
   Genes: SEEE1729_RS38250 or SEEE1729_RS38140

12. GDP-D-Mannose Dehydratase, EC 4.2.1.47
   GDP-alpha-D-mannose(2-) → GDP-4-dehydro-6-deoxy-alpha-D-mannose(2-) + H2O  (cytosol)
   Genes: SEEE1729_RS38270

13. GDP-L-Fucose Synthase, EC 1.1.1.271
   GDP-4-dehydro-6-deoxy-alpha-D-mannose(2-) + H+ + NADPH → GDP-L-fucose(2-) + NADP+  (cytosol)
   Genes: SEEE1729_RS38265

14. Alpha-galactosidase (EC 3.2.1.22)
   H2O + mannotriose (beta-1,4) ⇌ D-Galactose + Melibiose  (cytosol)
   Genes: SEEE1729_RS39600

15. L-rhamnose isomerase, EC 5.3.1.14
   L-Rhamnose ⇌ L-Rhamnulose  (cytosol)
   Genes: SEEE1729_RS31195

16. rhamnulokinase, EC 2.7.1.5
   ATP + L-Rhamnulose → ADP + H+ + L-Rhamnulose 1-phosphate  (cytosol)
   Genes: SEEE1729_RS31200

17. D-Sorbitol Dehydrogenase (D-Fructose Producing), EC 1.1.1.14, 1.1.1.15
   NAD+ + D-glucitol → D-Fructose + H+ + NADH  (cytosol)

18. Hexokinase (D-Fructose:ATP), EC 2.7.1.1, 2.7.1.4
   ATP + D-Fructose → ADP + D-Fructose 6-phosphate + H+  (cytosol)
   Genes: SEEE1729_RS31300

19. xylose isomerase, EC 5.3.1.5
   D-glucose ⇌ D-Fructose  (cytosol)
   Genes: SEEE1729_RS41870

Subsystem: Fructose and mannose metabolism